Cardiolipin Biosynthesis CL(14:0/18:2(9Z,12Z)/16:0/22:5(4Z,7Z,10Z,13Z,16Z)) (PW202814)

Organism: Homo sapiens
Category: Metabolic

Reactions among these elements
1. Dihydroxyacetone phosphate + NADH => Glycerol 3-phosphate + NAD; enzyme: Glycerol-3-phosphate dehydrogenase [NAD(+)], cytoplasmic (GPD1)
2. CDP-DG(14:0/18:2(9Z,12Z)) + Glycerol 3-phosphate => PGP(14:0/18:2(9Z,12Z)) + Cytidine monophosphate; enzyme: CDP-diacylglycerol--glycerol-3-phosphate 3-phosphatidyltransferase, mitochondrial
3. Tetradecanoyl-CoA  + Glycerol 3-phosphate => Coenzyme A + LysoPA(14:0/0:0); enzyme: Glycerol-3-phosphate acyltransferase (GPAM), glycerol-3-phosphate acyltransferase
4. LysoPA(14:0/0:0) + Linoleoyl-CoA => Coenzyme A + PA(14:0/18:2(9Z,12Z)); enzyme: 1-Acyl-sn-glycerol-3-phosphate acyltransferase epsilon

Proteins
Glycerol-3-phosphate dehydrogenase [NAD(+)], cytoplasmic (GPD1, P21695); 1-Acyl-sn-glycerol-3-phosphate acyltransferase epsilon (AGPAT5, Q9NUQ2); Phosphatidate cytidylyltransferase 2 (CDS2, O95674); CDP-diacylglycerol--glycerol-3-phosphate 3-phosphatidyltransferase, mitochondrial (PGS1, Q32NB8); Phosphatidylglycerophosphatase and protein-tyrosine phosphatase 1 (PTPMT1, Q8WUK0); Cardiolipin synthase (CRLS1, Q9UJA2); Glycerol-3-phosphate acyltransferase

Genes in the diagram
GPAM

Metabolites
CDP-DG(14:0/18:2(9Z,12Z)); CDP-DG(16:0/22:5(4Z,7Z,10Z,13Z,16Z)); Coenzyme A; Cytidine monophosphate; Cytidine triphosphate; Dihydroxyacetone phosphate; Glycerol 3-phosphate; Hydrogen Ion; Linoleoyl-CoA; LysoPA(14:0/0:0); NAD; NADH; PA(14:0/18:2(9Z,12Z)); PG(16:0/16:0); PGP(14:0/18:2(9Z,12Z)); Phosphate; Pyrophosphate; Tetradecanoyl-CoA ; Water

Description
Cardiolipin (CL) is an important component of the inner mitochondrial membrane where it constitutes about 20% of the total lipid composition. It is essential for the optimal function of numerous enzymes that are involved in mitochondrial energy metabolism (Wikipedia). Cardiolipin biosynthesis occurs mainly in the mitochondria, but there also exists an alternative synthesis route for CDP-diacylglycerol that takes place in the endoplasmic reticulum. This second route may supplement this pathway. All membrane-localized enzymes are coloured dark green in the image. First, dihydroxyacetone phosphate (or glycerone phosphate) from glycolysis is used by the cytosolic enzyme glycerol-3-phosphate dehydrogenase [NAD(+)] to synthesize sn-glycerol 3-phosphate. Second, the mitochondrial outer membrane enzyme glycerol-3-phosphate acyltransferase esterifies an acyl-group to the sn-1 position of sn-glycerol 3-phosphate to form 1-acyl-sn-glycerol 3-phosphate (lysophosphatidic acid or LPA). Third, the enzyme 1-acyl-sn-glycerol-3-phosphate acyltransferase converts LPA into phosphatidic acid (PA or 1,2-diacyl-sn-glycerol 3-phosphate) by esterifying an acyl-group to the sn-2 position of the glycerol backbone. PA is then transferred to the inner mitochondrial membrane to continue cardiolipin synthesis. Fourth, magnesium-dependent phosphatidate cytidylyltransferase catalyzes the conversion of PA into CDP-diacylglycerol. Fifth, CDP-diacylglycerol--glycerol-3-phosphate 3-phosphatidyltransferase synthesizes phosphatidylglycerophosphate (PGP). Sixth, phosphatidylglycerophosphatase and protein-tyrosine phosphatase dephosphorylates PGP to form phosphatidylglycerol (PG). Last, cardiolipin synthase catalyzes the synthesis of cardiolipin by transferring a phosphatidyl group from a second CDP-diacylglycerol to PG. It requires a divalent metal cation cofactor.

References
PMID 16678169, PMID 21173190, PMID 22409430, PMID 18238778